5-hydroxybenzimidazolyl adenosylcobamide biosynthesis from adenosylcobinamide-GDP in an organism or community that the file does not name
Subsystem of CC (cumbof/muODE), a genome-scale metabolic model of an organism or community that the file does not name. It holds 6 reactions and 2 genes.

1. Nicotinate-nucleotide:dimethylbenzimidazole phospho-D-ribosyltransferase (rxn02897_c0), EC 2.4.2.21
   Nicotinate ribonucleotide + Dimethylbenzimidazole ⇌ H+ + Niacin + alpha-Ribazole 5'-phosphate  (cytosol)
   Genes: CP102277_1_935

2. alpha-ribazole 5-phosphate phosphatase (rxn03150_c0), EC 3.1.3.73
   H2O + alpha-Ribazole 5'-phosphate → Phosphate + alpha-Ribazole  (cytosol)

3. Adenosylcobalamin 5'-phosphate synthase (rxn03538_c0), EC 2.7.8.26
   alpha-Ribazole + Adenosylcobinamide-GDP ⇌ H+ + GMP + Calomide  (cytosol)
   Genes: CP102277_1_936

4. Nicotinate-nucleotide 5-hydroxybenzimidazole phosphoribosyltransferase (rxn10582_c0), EC 2.4.2.21
   Nicotinate ribonucleotide + 5-hydroxybenzimidazole → H+ + Niacin + N1-(5-Phospho-alpha-D-ribosyl)-5-hydroxybenzimidazole  (cytosol)
   Genes: CP102277_1_935

5. adenosylcobinamide-GDP ribazoletransferase (rxn46006_c0), EC 2.7.8.26
   Adenosylcobinamide-GDP + N1-(5-Phospho-alpha-D-ribosyl)-5-hydroxybenzimidazole → H+ + GMP + Coalpha-[alpha-(5-hydroxybenzimidazolyl)]-Cobeta-adenosylcobamide 5'-phosphate  (cytosol)
   Genes: CP102277_1_936

6. adenosylcobalamin/?-ribazole phosphatase (rxn48494_c0), EC 3.1.3.73
   H2O + Coalpha-[alpha-(5-hydroxybenzimidazolyl)]-Cobeta-adenosylcobamide 5'-phosphate → Phosphate + Coalpha-[alpha-(5-hydroxybenzimidazolyl)]-Cobeta-adenosylcobamide  (cytosol)

Genes: CP102277_1_935, CP102277_1_936